DDT degradation in Shewanella sp. (strain W3-18-1)
Subsystem of Path2Models BMID000000140728, a genome-scale metabolic model of Shewanella sp. (strain W3-18-1). It holds 2 reactions and 1 gene.
The model assigns no subsystems; reactions are grouped by the KEGG pathway of their KEGG reaction, so a group may be only a fragment of its pathway. Arrows are two-way because the pipeline did not curate directions.

- H(+) + NADH(2-) + 2,3-dihydroxy-DDT <=> (1S,2S)-DDT-2,3-dihydrodiol + NAD(+) in the intracellular. R05395 (EC 1.3.1.-), encoded by Sputw3181_0400.
- H(+) + 2,3-dihydroxy-DDT + NADPH <=> (1S,2S)-DDT-2,3-dihydrodiol + NADP(+) in the intracellular. R05396 (EC 1.3.1.-), encoded by Sputw3181_0400.